Riboflavin metabolism in Janthinobacterium agaricidamnosum NBRC 102515 = DSM 9628
Subsystem of KBase model GCF_000723165.1, a genome-scale metabolic model of Janthinobacterium agaricidamnosum NBRC 102515 = DSM 9628. It holds 9 reactions and 7 genes.
The model file names no subsystems; reactions are grouped by the subsystem or pathway that their identifiers have in BiGG, VMH, KEGG or MetaCyc, so a group may be only a fragment of its pathway.

1. D-ribulose 5-phosphate formate-lyase (L-3,4-dihydroxybutan-2-one 4-phosphate-forming), EC 4.1.99.12
   D-Ribulose5-phosphate -> Formate + H+ + 3-4-dihydroxy-2-butanone4-phosphate  (cytosol)
   Genes: GJA_RS02755 and GJA_RS15360 and GJA_RS15005

2. 5-amino-6-(D-ribitylamino)uracil butanedionetransferase, EC 2.5.1.78
   4--1-D-Ribitylamino-5-aminouracil + 3-4-dihydroxy-2-butanone4-phosphate <-> 2 H2O + Phosphate + H+ + 6-7-Dimethyl-8--1-D-ribityllumazine  (cytosol)
   Genes: GJA_RS17615

3. 6,7-Dimethyl-8-(1-D-ribityl)lumazine:6,7-dimethyl-8-(1-D-ribityl)lumazine 2,3-butanediyltransferase, EC 2.5.1.9
   H+ + 2 6-7-Dimethyl-8--1-D-ribityllumazine -> Riboflavin + 4--1-D-Ribitylamino-5-aminouracil  (cytosol)
   Genes: GJA_RS17660

4. ATP:riboflavin 5'-phosphotransferase, EC 2.7.1.26
   ATP + Riboflavin <-> ADP + FMN + H+  (cytosol)
   Genes: GJA_RS05560

5. ATP:FMN adenylyltransferase, EC 2.7.7.2
   ATP + FMN -> PPi + FAD  (cytosol)
   Genes: GJA_RS05560

6. GTP 7,8-8,9-dihydrolase (diphosphate-forming), EC 3.5.4.25
   3 H2O + GTP -> PPi + Formate + 3 H+ + 2,5-Diamino-6-(5'-phosphoribosylamino)-4-pyrimidineone  (cytosol)
   Genes: GJA_RS02755 and GJA_RS15360

7. 2,5-Diamino-6-hydroxy-4-(5-phosphoribosylamino)-pyrimidine 2-aminohydrolase, EC 3.5.4.26
   H2O + H+ + 2,5-Diamino-6-(5'-phosphoribosylamino)-4-pyrimidineone -> NH3 + 5-Amino-6--5-phosphoribosylaminouracil  (cytosol)
   Genes: GJA_RS17665

8. 5-amino-6-(5-phosphoribitylamino)uracil:NADP+ 1'-oxidoreductase, EC 1.1.1.193
   NADP + 5-Amino-6--5-phosphoribitylaminouracil <-> NADPH + H+ + 5-Amino-6--5-phosphoribosylaminouracil  (cytosol)
   Genes: GJA_RS17665

9. pyrimidine phosphatase, EC 3.1.3.-, 3.1.3.104
   H2O + 5-Amino-6--5-phosphoribitylaminouracil -> Phosphate + 4--1-D-Ribitylamino-5-aminouracil  (cytosol)

Genes: GJA_RS02755, GJA_RS15360, GJA_RS15005, GJA_RS05560, GJA_RS17615, GJA_RS17660, GJA_RS17665